One subsystem of C_symbiosum (DriesClose/Validation-PaRMMoSaHN), a genome-scale metabolic model of an organism or community that the file does not name: 11 reactions and 7 genes.

1. sucrose glucohydrolase, EC 3.2.1.26, 3.2.1.48
   H2O + Sucrose -> D-Glucose + D-Fructose  (cytosol)
   Genes: NOEMGP_12705 or NOEMGP_15450
   KEGG R00801, R06087; MetaNetX MNXR104638

2. ATP:D-fructose 1-phosphotransferase, EC 2.7.1.3
   ATP + D-Fructose -> H+ + ADP + D-fructose-1-phosphate  (cytosol)
   KEGG R00866; MetaNetX MNXR100936

3. D-Fructose 1-phosphate D-glyceraldehyde-3-phosphate-lyase, EC 4.1.2.13, 4.1.2.7
   D-fructose-1-phosphate <-> Glycerone-phosphate + D-Glyceraldehyde  (cytosol)
   Genes: NOEMGP_08645 or NOEMGP_14735
   KEGG R02568; MetaNetX MNXR99460

4. D-glyceraldehyde-3-phosphate aldose-ketose-isomerase, EC 5.3.1.1
   Glyceraldehyde3-phosphate <-> Glycerone-phosphate  (cytosol)
   Genes: NOEMGP_21560
   KEGG R01015; MetaNetX MNXR104918

5. D-fructose-1,6-bisphosphate D-glyceraldehyde-3-phosphate-lyase (glycerone-phosphate-forming), EC 4.1.2.13, 4.1.2.7
   D-fructose-1,6-bisphosphate <-> Glycerone-phosphate + Glyceraldehyde3-phosphate  (cytosol)
   Genes: NOEMGP_08645 or NOEMGP_14735
   KEGG R01068; MetaNetX MNXR99459

6. Sedoheptulose 1,7-bisphosphate D-glyceraldehyde-3-phosphate-lyase, EC 4.1.2.13, 4.1.2.7
   Sedoheptulose 1,7-bisphosphate <-> Glycerone-phosphate + D-Erythrose4-phosphate  (cytosol)
   Genes: NOEMGP_08645 or NOEMGP_14735
   KEGG R01829; MetaNetX MNXR99461

7. beta-D-fructose-1,6-bisphosphate D-glyceraldehyde-3-phosphate-lyase (glycerone-phosphate-forming), EC 4.1.2.13, 4.1.2.7
   1,6-di-O-phosphonato-beta-D-fructofuranose <-> Glycerone-phosphate + Glyceraldehyde3-phosphate  (cytosol)
   Genes: NOEMGP_08645 or NOEMGP_14735

8. ATP:D-glyceraldehyde 3-phosphotransferase, EC 2.7.1.28
   ATP + D-Glyceraldehyde -> H+ + ADP + Glyceraldehyde3-phosphate  (cytosol)
   Genes: NOEMGP_14725 or NOEMGP_15750
   KEGG R01059; MetaNetX MNXR104940

9. ATP:sedoheptulose 1-phosphotransferase, EC 2.7.1.3
   ATP + Volemulose -> ADP + Sedoheptulose 1-phosphate  (cytosol)
   KEGG R03819; MetaNetX MNXR108451

10. sucrose alpha-glucohydrolase, EC 3.2.1.26, 3.2.1.48
   H2O + Sucrose -> ALPHA-D-GLUCOSE + FRUCTOSE  (cytosol)
   Genes: NOEMGP_15450

11. ATP:sedoheptulose 1-phosphotransferase, EC 2.7.1.3
   ATP + beta-D-Sedoheptulose -> ADP + Sedoheptulose 1-phosphate  (cytosol)

Genes: NOEMGP_12705, NOEMGP_15450, NOEMGP_21560, NOEMGP_14725, NOEMGP_15750, NOEMGP_08645, NOEMGP_14735

Subsystem: sucrose degradation V (sucrose alpha-glucosidase)